HS (PaulineGHG/aucomana): 4-amino-2-methyl-5-diphosphomethylpyrimidine biosynthesis II
Organism: an organism or community that the file does not name
5 reactions and 5 genes.

1. pyridoxal kinase
   ATP + pyridoxine → H+ + ADP + pyridoxine 5'-phosphate  (cytosol)
   Genes: (EcHS_A2553) or (EcHS_A1712)

2. pyridoxamine 5'-phosphate oxidase
   dioxygen + pyridoxine 5'-phosphate → hydrogen peroxide + pyridoxal 5'-phosphate  (cytosol)
   Genes: EcHS_A1714

3. amidophosphoribosyltransferase
   5-phospho-β-D-ribosylamine + L-glutamate + diphosphate ⇌ 5-phospho-α-D-ribose 1-diphosphate + L-glutamine + H2O  (cytosol)
   Genes: EcHS_A2463

4. pyridoxal kinase
   pyridoxal + ATP → H+ + ADP + pyridoxal 5'-phosphate  (cytosol)
   Genes: (EcHS_A1712) or (EcHS_A2553)

5. phosphomethylpyrimidine kinase
   4-amino-2-methyl-5-(phosphooxymethyl)pyrimidine + ATP → 4-amino-2-methyl-5-(diphosphooxymethyl)pyrimidine + ADP  (cytosol)
   Genes: EcHS_A2239